One subsystem of Lachnospiraceae_bacterium_JC7_SEED_model (LuisSoares/MMinte), a genome-scale metabolic model of Lachnospiraceae bacterium JC7: 4 reactions and 4 genes.
The model file names no subsystems; reactions are grouped by the subsystem or pathway that their identifiers have in BiGG, VMH, KEGG or MetaCyc, so a group may be only a fragment of its pathway.

- H2O + H+ + Cyromazine ⇌ NH3 + N-Cyclopropylammeline in the cytosol_0. rxn04779 (EC 3.5.4.-), encoded by fig|1165092.3.peg.522.
- H2O + H+ + N-Cyclopropylammeline ⇌ NH3 + N-Cyclopropylammelide in the cytosol_0. rxn04780 (EC 3.5.4.-), encoded by fig|1165092.3.peg.522.
- H2O + H+ + N-Cyclopropylammelide ⇌ Cyanuric acid + Cyclopropylamine in the cytosol_0. rxn04781 (EC 3.5.4.-), encoded by fig|1165092.3.peg.522.
- H2O + Biuret ⇌ NH3 + Allophanate in the cytosol_0. biuret amidohydrolase (EC 3.5.1.84), encoded by fig|1165092.3.peg.2226 or RefSeq.1165092.3.ALYD01000001.CDS.236782.237297.rev or fig|1165092.3.peg.207.

Genes: fig|1165092.3.peg.522, fig|1165092.3.peg.2226, RefSeq.1165092.3.ALYD01000001.CDS.236782.237297.rev, fig|1165092.3.peg.207

Subsystem: Atrazine degradation